Two-component system - Enterococcus faecalis ATCC 29212
KEGG pathway efq02020
Organism: Enterococcus faecalis ATCC 29212 (Prokaryotes > Bacteria > Bacilli > Enterococcus)
The steps and any description are KEGG's general ones. This genome's genes are matched to them by orthology.
Class: Environmental Information Processing > Signal transduction

Interactions and regulation (reference wiring, genes placed by orthology)
  Key: -> activation, -| inhibition, => induced expression, =| repressed expression, --- binding, -+- dissociation, ..> indirect effect, -/- lost interaction, ... state change.
  Orthophosphate is linked to DR75_703 [phoR] (relation type not given)
  DR75_703 [phoR] -> phoP (phosphorylation)
  phoP => phoB
  Bacitracin/Ramoplanin A2/Vancomycin is linked to DR75_1607 [liaS] (relation type not given)
  DR75_1607 [liaS] -> DR75_1606 [liaR] (phosphorylation)
  DR75_1606 [liaR] => DR75_1607 [liaS]; DR75_1606 [liaR]
  DR75_259 [vicK] -> yycF/DR75_1333 [vicR] (phosphorylation)
  DR75_2863 [braR] => DR75_1446 [bceA]; DR75_1445 [bceB]
  DR75_1553 [vanSC] -> DR75_834 [vanRB]/DR75_1554 [vanRC] (phosphorylation)
  DR75_834 [vanRB]/DR75_1554 [vanRC] => DR75_1552 [vanY]
  DR75_110 [arlS] -> DR75_109 [arlR] (phosphorylation)
  DR75_1911 [lytS] -> DR75_1910 [lytT] (phosphorylation)
  DR75_1910 [lytT] => DR75_1909 [lrgA]; lrgB
  DR75_1829 [agrC]/DR75_811 [agrC] -> agrA (phosphorylation)
  DR75_1066 [yesM] -> DR75_1065 [yesN] (phosphorylation)

Genes
  DR75_703: sensory box protein [K07636; EC 2.7.13.3]
  phoP (DR75_702): alkaline phosphatase synthesis transcriptional regulatory protein phoP [K07658]
  phoB (DR75_1703): alkaline phosphatase 3 [K01077; EC 3.1.3.1]
  pstS (DR75_704): phosphate binding family protein [K02040]
  pstS (DR75_757): phosphate binding family protein [K02040]
  DR75_2046: hypothetical protein [K07659]
  DR75_1760: PDZ domain protein [K04771; EC 3.4.21.107]
  DR75_259: sensory box protein [K07652; EC 2.7.13.3]
  DR75_1333: hypothetical protein [K07668]
  yycF (DR75_258): transcriptional regulatory protein yycF [K07668]
  dnaA (DR75_2052): chromosomal replication initiator protein DnaA [K02313]
  DR75_1446: ABC transporter family protein [K11631]
  DR75_1445: ftsX-like permease family protein [K11632]
  DR75_2863: response regulator [K19082]
  dltA (DR75_1443): D-alanine--poly(phosphoribitol) ligase, subunit 1 [K03367; EC 6.1.1.13]
  dltB (DR75_1442): D-alanyl-lipoteichoic acid biosynthesis protein DltB [K03739]
  dltC (DR75_1441): D-alanine--poly(phosphoribitol) ligase, subunit 2 [K14188; EC 6.1.1.13]
  dltD (DR75_1440): D-alanyl-lipoteichoic acid biosynthesis protein DltD [K03740]
  DR75_2079: hypothetical protein [K14205; EC 2.3.2.3]
  DR75_87: hypothetical protein [K14205; EC 2.3.2.3]
  DR75_954: ABC transporter family protein [K11635]
  DR75_953: ftsX-like permease family protein [K11636]
  DR75_1553: his Kinase A domain protein [K18350; EC 2.7.13.3]
  DR75_834: hypothetical protein [K18344]
  DR75_1554: response regulator [K18349]
  DR75_1552: D-alanyl-D-alanine carboxypeptidase family protein [K07260; EC 3.4.17.14]
  DR75_110: HAMP domain protein [K18940; EC 2.7.13.3]
  DR75_109: hypothetical protein [K18941]
  DR75_2957: subtilase family protein [K20486; EC 3.4.21.-]
  citC (DR75_2039): [citrate (pro-3S)-lyase] ligase [K01910; EC 6.2.1.22]
  citD (DR75_2038): citrate lyase acyl carrier protein [K01646]
  citE (DR75_2037): citrate (pro-3S)-lyase, beta subunit [K01644; EC 4.1.3.34]
  citF (DR75_2036): citrate lyase, alpha subunit [K01643; EC 2.8.3.10]
  citX (DR75_2035): holo-ACP synthase CitX [K05964; EC 2.7.7.61]
  citG (DR75_2032): triphosphoribosyl-dephospho-CoA synthase CitG [K05966; EC 2.4.2.52]
  DR75_2033: malic enzyme, NAD binding domain protein [K00027; EC 1.1.1.38]
  DR75_271: glutamate/Leucine/Phenylalanine/Valine dehydrogenase family protein [K00027; EC 1.1.1.38]
  DR75_272: citrate carrier , CCS family protein [K11616]
  DR75_1911: 5TMR of 5TMR-LYT family protein [K07704; EC 2.7.13.3]
  DR75_1910: response regulator [K07705]
  DR75_1909: lrgA family protein [K05338]
  lrgB (DR75_1908): antiholin-like protein LrgB [K05339]
  DR75_1829: GHKL domain protein [K07706; EC 2.7.13.3]
  DR75_811: GHKL domain protein [K07706; EC 2.7.13.3]
  agrA (DR75_1828): accessory regulator protein A [K07707]
  DR75_1115: histidine kinase-, DNA gyrase B-, and HSP90-like ATPase family protein [K07680; EC 2.7.13.3]
  DR75_1607: histidine kinase family protein [K11617; EC 2.7.13.3]
  DR75_1606: bacterial regulatory s, luxR family protein [K11618]
  DR75_1608: hypothetical protein [K11622]
  DR75_1113: bacterial regulatory s, luxR family protein [K14989]
  glnA (DR75_996): glutamine synthetase, type I [K01915; EC 6.3.1.2]
  rpoN (DR75_2734): RNA polymerase sigma-54 factor [K03092]
  DR75_2421: TRAP transporter solute receptor, DctP family protein [K11688]
  DR75_2422: tripartite ATP-independent periplasmic transporter, DctQ component family protein [K11689]
  DR75_1066: HAMP domain protein [K07718; EC 2.7.13.3]
  DR75_1065: helix-turn-helix domain protein [K07720]
  DR75_963: bacterial Cytochrome Ubiquinol Oxidase family protein [K00425; EC 7.1.1.7]
  cydB (DR75_962): cytochrome d ubiquinol oxidase, subunit II [K00426; EC 7.1.1.7]
  yfkJ (DR75_1783): low molecular weight protein-tyrosine-phosphatase yfkJ [K25307; EC 3.1.3.48]
  DR75_1612: UDP-N-acetylglucosamine 2-epimerase [K01791; EC 5.1.3.14]
